A KEGG organism pathway
Organism: Amycolatopsis sp. YIM 10 (Prokaryotes > Bacteria > Actinomycetota > Amycolatopsis) (part 6 of 12)
Genes are placed on KEGG's reference pathway by orthology. The organism may not use every step.

[Reaction sequence 83 (genes listed for only part of it)]
(1) Xanthine <=> Urate. Reaction R02103 (xdhA1, xdhA2, xdhA3, xdhA4, xdhA5, xdhA6, xdhA7, hcrB1, hcrB2, hcrB3, hcrB4, hcrB5, hcrB6, hcrB7, cdhC1, cutS3, cutS4, cutS5, cutS6, cutS7), as in step 7 of reaction sequence 26.
(2) Urate <=> 5-Hydroxyisourate. Urate + Oxygen + H2O <=> 5-Hydroxyisourate + Hydrogen peroxide (R02106, EC 1.7.3.3). Catalysed by urate oxidase: uox1 (YIM_11225), uox2 (YIM_19285).
(3) 5-Hydroxyisourate <=> 5-Hydroxy-2-oxo-4-ureido-2,5-dihydro-1H-imidazole-5-carboxylate. 5-Hydroxyisourate + H2O <=> 5-Hydroxy-2-oxo-4-ureido-2,5-dihydro-1H-imidazole-5-carboxylate (R06601, EC 3.5.2.17). Catalysed by 5-hydroxyisourate hydrolase: hiuH (YIM_11230).
(4) 5-Hydroxy-2-oxo-4-ureido-2,5-dihydro-1H-imidazole-5-carboxylate <=> (S)-Allantoin. 5-Hydroxy-2-oxo-4-ureido-2,5-dihydro-1H-imidazole-5-carboxylate <=> (S)-Allantoin + CO2 (R06604, EC 4.1.1.97). Catalysed by 2-oxo-4-hydroxy-4-carboxy-5-ureidoimidazoline decarboxylase: uao (YIM_11235).
(5) (S)-Allantoin <=> Allantoate. (S)-Allantoin + H2O <=> Allantoate (R02425, EC 3.5.2.5). Catalysed by allantoinase: allB1 (YIM_11250), allB2 (YIM_34880).
(6) Allantoate <=> Urea. Reaction R02422. No gene is listed for this step.

[Reaction sequence 84 (genes listed for only part of it)]
(1) Betaine <=> N,N-Dimethylglycine. Reaction R13016. No gene is listed for this step.
(2) N,N-Dimethylglycine <=> Sarcosine. N,N-Dimethylglycine + Tetrahydrofolate + Oxygen <=> Sarcosine + 5,10-Methylenetetrahydrofolate + Hydrogen peroxide (R01564, EC 1.5.3.10). Catalysed by dimethylglycine oxidase: mlr4 (YIM_25575).
(3) Sarcosine <=> Glycine. Sarcosine + H2O + Oxygen <=> Glycine + Formaldehyde + Hydrogen peroxide (R00610, EC 1.5.3.1). Catalysed by sarcosine oxidase, subunit alpha: gcvT2 (YIM_25585); sarcosine oxidase, subunit beta: soxB (YIM_25595); sarcosine oxidase, subunit delta: YIM_25590; sarcosine oxidase, subunit gamma: YIM_25580. Alternatively: Sarcosine + Tetrahydrofolate + Oxygen <=> Glycine + 5,10-Methylenetetrahydrofolate + Hydrogen peroxide (R12967, EC 1.5.3.24). Catalysed by sarcosine oxidase, subunit alpha: gcvT2; sarcosine oxidase, subunit beta: soxB; sarcosine oxidase, subunit delta: YIM_25590; sarcosine oxidase, subunit gamma: YIM_25580.
(4) Glycine <=> L-Serine. Reaction R00945 (glyA1, glyA2, glyA3, glyA4), as in step 6 of reaction sequence 71.
(5) L-Serine <=> Pyruvate. L-Serine <=> Pyruvate + Ammonia (R00220, EC 4.3.1.17, 4.3.1.19). Catalysed by L-serine dehydratase: sdaB (YIM_10615), sdaA (YIM_25565); threonine dehydratase: tdcB2 (YIM_03240), tdcB3 (YIM_05050), tdcB4 (YIM_08760), ilvA (YIM_09410), tdcB5 (YIM_13020), psdht1 (YIM_17890), tdcB6 (YIM_23940).

[Reaction sequence 85 (genes listed for only part of it)]
(1) Oxaloacetate + Propanoyl-CoA <=> 2-Methylcitrate. Reaction R00931. No gene is listed for this step.
(2) 2-Methylcitrate <=> 2-Methyl-trans-aconitate. Reaction R11263. No gene is listed for this step.
(3) 2-Methyl-trans-aconitate <=> (Z)-But-2-ene-1,2,3-tricarboxylate. Reaction R11264. No gene is listed for this step.
(4) (Z)-But-2-ene-1,2,3-tricarboxylate <=> (2S,3R)-3-Hydroxybutane-1,2,3-tricarboxylate. (2S,3R)-3-Hydroxybutane-1,2,3-tricarboxylate <=> (Z)-But-2-ene-1,2,3-tricarboxylate + H2O (R04425, EC 4.2.1.99). Catalysed by aconitate hydratase A / 2-methylisocitrate dehydratase: acnA.
(5) (2S,3R)-3-Hydroxybutane-1,2,3-tricarboxylate <=> Succinate. (2S,3R)-3-Hydroxybutane-1,2,3-tricarboxylate <=> Pyruvate + Succinate (R00409, EC 4.1.3.30). Catalysed by isocitrate/methylisocitrate lyase: icl.
(6) Succinate <=> Fumarate. Reaction R02164 (sdhA1, frdA, sdhA2, frdB1, frdB2, sdhB, YIM_19360, YIM_43310, YIM_43315), as in step 8 of reaction sequence 3.
(7) Fumarate <=> (S)-Malate. Reaction R01082 (fumA, fumC), as in step 9 of reaction sequence 3.
(8) (S)-Malate <=> Oxaloacetate. Reaction R00342 (mdh1), as in step 10 of reaction sequence 3.

[Reaction sequence 86 (genes listed for only part of it)]
(1) D-Glucose 1-phosphate <=> UDP-glucose. Reaction R00289 (gtaB), as in step 1 of reaction sequence 62.
(2) UDP-glucose <=> UDP-glucuronate. UDP-glucose + H2O + 2 NAD+ <=> UDP-glucuronate + 2 NADH + 2 H+ (R00286, EC 1.1.1.22). Catalysed by UDPglucose 6-dehydrogenase: tuaD1 (YIM_00490), tuaD2 (YIM_33415).
(3) UDP-glucuronate <=> beta-D-Glucuronoside. Reaction R01383. No gene is listed for this step.
(4) beta-D-Glucuronoside <=> D-Glucuronate. H2O + beta-D-Glucuronoside <=> D-Glucuronate + Alcohol (R01478, EC 3.2.1.31). Catalysed by beta-glucuronidase: uidA4 (YIM_32610).
(5) D-Glucuronate <=> L-Gulonate. Reaction R01481. No gene is listed for this step.
(6) L-Gulonate <=> L-Gulono-1,4-lactone. L-Gulono-1,4-lactone + H2O <=> L-Gulonate (R02933, EC 3.1.1.17). Catalysed by gluconolactonase: gnl1 (YIM_09545).
(7) L-Gulono-1,4-lactone => Ascorbate. Reaction R03184 then R00647 or R10053. No gene is listed for this step.

[Reaction sequence 87 (genes listed for only part of it)]
(1) Uracil <=> 5,6-Dihydrouracil. Reaction R00978 or R00977. No gene is listed for this step.
(2) 5,6-Dihydrouracil <=> 3-Ureidopropionate. 5,6-Dihydrouracil + H2O <=> 3-Ureidopropionate (R02269, EC 3.5.2.2). Catalysed by dihydropyrimidinase: YIM_38260.
(3) 3-Ureidopropionate <=> beta-Alanine. 3-Ureidopropionate + H2O <=> beta-Alanine + CO2 + Ammonia (R00905, EC 3.5.1.6). Catalysed by beta-ureidopropionase: YIM_38255; beta-ureidopropionase / N-carbamoyl-L-amino-acid hydrolase: amaB (YIM_06895), YIM_23385.
(4) New starting compound: Thymine <=> (R)-5,6-Dihydrothymine. Reaction R01415 or R11026. No gene is listed for this step.
(5) (R)-5,6-Dihydrothymine <=> (R)-3-Ureidoisobutyrate. (R)-5,6-Dihydrothymine + H2O <=> (R)-3-Ureidoisobutyrate (R03055, EC 3.5.2.2). Catalysed by dihydropyrimidinase: YIM_38260.
(6) (R)-3-Ureidoisobutyrate <=> (R)-3-Amino-2-methylpropanoate. (R)-3-Ureidoisobutyrate + H2O <=> (R)-3-Amino-2-methylpropanoate + CO2 + Ammonia (R04666, EC 3.5.1.6). Catalysed by beta-ureidopropionase: YIM_38255; beta-ureidopropionase / N-carbamoyl-L-amino-acid hydrolase: amaB, YIM_23385.

[Reaction sequence 88 (genes listed for only part of it)]
(1) D-Glucuronate <=> D-Fructuronate. Reaction R01482. No gene is listed for this step.
(2) D-Fructuronate <=> D-Mannonate. D-Mannonate + NAD+ <=> D-Fructuronate + NADH + H+ (R02454, EC 1.1.1.57). Catalysed by fructuronate reductase: mtlK1 (YIM_20030), mtlK2 (YIM_32450), mtlK3 (YIM_39805).
(3) D-Mannonate <=> 2-Dehydro-3-deoxy-D-gluconate. D-Mannonate <=> 2-Dehydro-3-deoxy-D-gluconate + H2O (R05606, EC 4.2.1.8). Catalysed by mannonate dehydratase: uxuA (YIM_23210); mannonate dehydratase: rspA1 (YIM_20025), rspA2 (YIM_29080), rspA3 (YIM_32455).
(4) 2-Dehydro-3-deoxy-D-gluconate <=> 2-Dehydro-3-deoxy-6-phospho-D-gluconate. ATP + 2-Dehydro-3-deoxy-D-gluconate <=> ADP + 2-Dehydro-3-deoxy-6-phospho-D-gluconate (R01541, EC 2.7.1.45). Catalysed by 2-dehydro-3-deoxygluconokinase: kdgK2 (YIM_20045), kdgK4 (YIM_31565), kdgK5 (YIM_32435).
(5) 2-Dehydro-3-deoxy-6-phospho-D-gluconate <=> Pyruvate + D-Glyceraldehyde 3-phosphate. Reaction R05605 (eda), as in step 4 of reaction sequence 42.

[Reaction sequence 89 (genes listed for only part of it)]
(1) L-Tyrosine <=> 3-(4-Hydroxyphenyl)pyruvate. L-Tyrosine + 2-Oxoglutarate <=> 3-(4-Hydroxyphenyl)pyruvate + L-Glutamate (R00734, EC 2.6.1.1, 2.6.1.9). Catalysed by aspartate aminotransferase: aspC1 (YIM_25250), YIM_44565; histidinol-phosphate aminotransferase: pat1, hisC1, pat2, hisC2, cobD2.
(2) 3-(4-Hydroxyphenyl)pyruvate <=> Homogentisate. 3-(4-Hydroxyphenyl)pyruvate + Oxygen <=> Homogentisate + CO2 (R02521, EC 1.13.11.27). Catalysed by 4-hydroxyphenylpyruvate dioxygenase: hpd (YIM_05055).
(3) Homogentisate <=> 4-Maleylacetoacetate. Homogentisate + Oxygen <=> 4-Maleylacetoacetate (R02519, EC 1.13.11.5). Catalysed by homogentisate 1,2-dioxygenase: hmgA (YIM_00810).
(4) 4-Maleylacetoacetate <=> 4-Fumarylacetoacetate. Reaction R03181. No gene is listed for this step.
(5) 4-Fumarylacetoacetate <=> Acetoacetate + Fumarate. Acetoacetate + Fumarate <=> 4-Fumarylacetoacetate + H2O (R01364, EC 3.7.1.2). Catalysed by fumarylacetoacetase: YIM_30275.

[Reaction sequence 90 (genes listed for only part of it)]
(1) Octaketide bicyclic intermediate <=> (S)-Chiral alcohol. Octaketide bicyclic intermediate + NADPH + H+ <=> (S)-Chiral alcohol + NADP+ (R09306, EC 1.1.1.-). Catalysed by ketoreductase RED1: lcdH1 (YIM_22710).
(2) (S)-Chiral alcohol <=> (S)-Hemiketal (R09307). Catalysed by ketoreductase RED1: lcdH1.
(3) (S)-Hemiketal <=> (S)-DNPA. (S)-Hemiketal <=> (S)-DNPA + H2O (R09308, EC 4.2.1.-). Catalysed by ketoreductase RED1: lcdH1; dehydratase: YIM_38365.
(4) (S)-DNPA <=> 6-Deoxydihydrokalafungin. Reaction R06695. No gene is listed for this step.
(5) 6-Deoxydihydrokalafungin => Dihydrokalafungin. 6-Deoxydihydrokalafungin + Reduced FMN + Oxygen <=> Dihydrokalafungin + FMN + H2O (R09314). No gene is listed for this reaction. Then: Reduced FMN + NAD+ <=> FMN + NADH + H+ (R05705, EC 1.5.1.36). Catalysed by flavin reductase (NADH): hpaC (YIM_23115). Then: 6-Deoxydihydrokalafungin + Oxygen <=> Dihydrokalafungin + H2O (R06696). No gene is listed for this reaction.

[Reaction sequence 91 (genes listed for only part of it)]
(1) Nicotinate <=> 6-Hydroxynicotinate. Reaction R09473. No gene is listed for this step.
(2) 6-Hydroxynicotinate <=> 2,5-Dihydroxypyridine. Reaction R08764. No gene is listed for this step.
(3) 2,5-Dihydroxypyridine <=> N-Formylmaleamic acid. 2,5-Dihydroxypyridine + Oxygen <=> N-Formylmaleamic acid (R09125, EC 1.13.11.9). Catalysed by 2,5-dihydroxypyridine 5,6-dioxygenase: nicX (YIM_29130).
(4) N-Formylmaleamic acid <=> Maleamate. N-Formylmaleamic acid + H2O <=> Maleamate + Formate (R09126, EC 3.5.1.106). Catalysed by N-formylmaleamate deformylase: nicD (YIM_29085).
(5) Maleamate <=> Maleic acid. Maleic acid + Ammonia <=> Maleamate + H2O (R03540, EC 3.5.1.107). Catalysed by maleamate amidohydrolase: nicF1 (YIM_29090).
(6) Maleic acid <=> Fumarate (R01087, EC 5.2.1.1). Catalysed by maleate isomerase: maiA1 (YIM_06000), maiA2 (YIM_29125).

[Reaction sequence 92]
(1) L-Tyrosine <=> (S)-beta-Tyrosine (R11366, EC 5.4.3.6). Catalysed by MIO-dependent L-tyrosine 2,3-aminomutase: YIM_40825.
(2) (S)-beta-Tyrosine <=> (S)-beta-Tyrosyl-[pcp]. ATP + (S)-beta-Tyrosine + Peptidyl-carrier protein <=> AMP + Diphosphate + (S)-beta-Tyrosyl-[pcp] (R11367, EC 6.2.1.-). Catalysed by (S)-beta-tyrosine adenylation enzyme: lgrB11 (YIM_40830).
(3) (S)-beta-Tyrosyl-[pcp] <=> (S)-3-Chloro-beta-tyrosyl-[pcp]. (S)-beta-Tyrosyl-[pcp] + FADH2 + Cl- + Oxygen + H+ <=> (S)-3-Chloro-beta-tyrosyl-[pcp] + FAD + 2 H2O (R11368, EC 1.14.19.-). Catalysed by FAD-dependent halogenase: lodB (YIM_16050); flavin reductase: hsaB2 (YIM_40775).
(4) (S)-3-Chloro-beta-tyrosyl-[pcp] <=> (S)-3-Chloro-4,5-dihydroxy-beta-phenylalanyl-[pcp]. (S)-3-Chloro-beta-tyrosyl-[pcp] + FADH2 + Oxygen <=> (S)-3-Chloro-4,5-dihydroxy-beta-phenylalanyl-[pcp] + FAD + H2O (R10731, EC 1.14.14.15). Catalysed by two-component FAD-dependent monooxygenase: nphA2 (YIM_40820).

[Reaction sequence 93 (genes listed for only part of it)]
(1) L-Glutamate + L-Cysteine <=> gamma-L-Glutamyl-L-cysteine. ATP + L-Glutamate + L-Cysteine <=> ADP + Orthophosphate + gamma-L-Glutamyl-L-cysteine (R00894, EC 6.3.2.2). Catalysed by glutamate---cysteine ligase: gshA (YIM_27660); glutamate---cysteine ligase / carboxylate-amine ligase: ybdK1 (YIM_02910), ybdK3 (YIM_14130), ybdK4 (YIM_37610).
(2) New starting compound: L-Histidine <=> Hercynine. L-Histidine + 3 S-Adenosyl-L-methionine + H+ <=> Hercynine + 3 S-Adenosyl-L-homocysteine (R01169, EC 2.1.1.44). Catalysed by L-histidine Nalpha-methyltransferase: egtD (YIM_27645).
(3) gamma-L-Glutamyl-L-cysteine + Hercynine <=> gamma-L-Glutamyl-S-(hercyn-2-yl)-L-cysteine S-oxide. Hercynine + gamma-L-Glutamyl-L-cysteine + Oxygen <=> gamma-L-Glutamyl-S-(hercyn-2-yl)-L-cysteine S-oxide + H2O (R11013, EC 1.14.99.50). Catalysed by gamma-glutamyl hercynylcysteine S-oxide synthase: egtB (YIM_27655).
(4) gamma-L-Glutamyl-S-(hercyn-2-yl)-L-cysteine S-oxide <=> S-(Hercyn-2-yl)-L-cysteine S-oxide. gamma-L-Glutamyl-S-(hercyn-2-yl)-L-cysteine S-oxide + H2O <=> S-(Hercyn-2-yl)-L-cysteine S-oxide + L-Glutamate (R11021, EC 3.5.1.118). Catalysed by gamma-glutamyl hercynylcysteine S-oxide hydrolase: egtC (YIM_27650).
(5) S-(Hercyn-2-yl)-L-cysteine S-oxide <=> Ergothioneine. Reaction R11023. No gene is listed for this step.

[Reaction sequence 94]
(1) Chorismate <=> Prephenate (R01715, EC 5.4.99.5). Catalysed by chorismate mutase: YIM_23665, YIM_41985, YIM_43650.
(2) Prephenate <=> Phenylpyruvate. Prephenate <=> Phenylpyruvate + H2O + CO2 (R01373, EC 4.2.1.51, 4.2.1.91). Catalysed by cyclohexadienyl dehydratase: pheC (YIM_03415); prephenate dehydratase: pheA (YIM_00920).
(3) Phenylpyruvate <=> L-Phenylalanine. L-Phenylalanine + 2-Oxoglutarate <=> Phenylpyruvate + L-Glutamate (R00694, EC 2.6.1.1, 2.6.1.9). Catalysed by aspartate aminotransferase: aspC1, YIM_44565; histidinol-phosphate aminotransferase: pat1, hisC1, pat2, hisC2, cobD2.

[Reaction sequence 95 (genes listed for only part of it)]
(1) Sedoheptulose 7-phosphate <=> D-glycero-beta-D-manno-Heptose 7-phosphate (R05645, EC 5.3.1.28). Catalysed by D-sedoheptulose 7-phosphate isomerase: gmhA1 (YIM_33435).
(2) D-glycero-beta-D-manno-Heptose 7-phosphate <=> D-glycero-beta-D-manno-Heptose 1,7-bisphosphate. ATP + D-glycero-beta-D-manno-Heptose 7-phosphate <=> ADP + D-glycero-beta-D-manno-Heptose 1,7-bisphosphate (R05646, EC 2.7.1.167). Catalysed by D-beta-D-heptose 7-phosphate kinase / D-beta-D-heptose 1-phosphate adenosyltransferase: hldE (YIM_33430).
(3) D-glycero-beta-D-manno-Heptose 1,7-bisphosphate <=> D-glycero-beta-D-manno-Heptose 1-phosphate. Reaction R05647. No gene is listed for this step.
(4) D-glycero-beta-D-manno-Heptose 1-phosphate <=> ADP-D-glycero-beta-D-manno-heptose. ATP + D-glycero-beta-D-manno-Heptose 1-phosphate <=> Diphosphate + ADP-D-glycero-beta-D-manno-heptose (R05644, EC 2.7.7.70). Catalysed by D-beta-D-heptose 7-phosphate kinase / D-beta-D-heptose 1-phosphate adenosyltransferase: hldE.
(5) ADP-D-glycero-beta-D-manno-heptose <=> ADP-L-glycero-beta-D-manno-heptose. Reaction R05176. No gene is listed for this step.

[Reaction sequence 96 (genes listed for only part of it)]
(1) Tetrahydrofolate <=> 5,10-Methylenetetrahydrofolate. Reaction R00945 (glyA1, glyA2, glyA3, glyA4), as in step 6 of reaction sequence 71.
(2) 5,10-Methylenetetrahydrofolate <=> 5,10-Methenyltetrahydrofolate. 5,10-Methylenetetrahydrofolate + NADP+ <=> 5,10-Methenyltetrahydrofolate + NADPH (R01220, EC 1.5.1.5). Catalysed by methylenetetrahydrofolate dehydrogenase (NADP+) / methenyltetrahydrofolate cyclohydrolase: folD (YIM_43520).
(3) 5,10-Methenyltetrahydrofolate <=> 10-Formyltetrahydrofolate. 5,10-Methenyltetrahydrofolate + H2O <=> 10-Formyltetrahydrofolate + H+ (R01655, EC 3.5.4.9). Catalysed by methylenetetrahydrofolate dehydrogenase (NADP+) / methenyltetrahydrofolate cyclohydrolase: folD.
(4) 10-Formyltetrahydrofolate <=> Tetrahydrofolate. Reaction R00943. No gene is listed for this step.

[Reaction sequence 97 (genes listed for only part of it)]
(1) L-Histidine <=> Urocanate. L-Histidine <=> Urocanate + Ammonia (R01168, EC 4.3.1.3). Catalysed by histidine ammonia-lyase: hutH1 (YIM_06885), hutH2 (YIM_14170), hutH3 (YIM_22770), YIM_25725.
(2) Urocanate <=> 4-Imidazolone-5-propanoate. 4-Imidazolone-5-propanoate <=> Urocanate + H2O (R02914, EC 4.2.1.49). Catalysed by urocanate hydratase: hutU (YIM_06890).
(3) 4-Imidazolone-5-propanoate <=> N-Formimino-L-glutamate. 4-Imidazolone-5-propanoate + H2O <=> N-Formimino-L-glutamate (R02288, EC 3.5.2.7). Catalysed by imidazolonepropionase: hutI1 (YIM_06905).
(4) N-Formimino-L-glutamate <=> N-Formyl-L-glutamate. Reaction R02286. No gene is listed for this step.
(5) N-Formyl-L-glutamate <=> L-Glutamate. Reaction R00525. No gene is listed for this step.

[Reaction sequence 98 (genes listed for only part of it)]
(1) 3,4-Dihydroxyphenylacetate <=> 2-Hydroxy-5-carboxymethylmuconate semialdehyde. Reaction R03303. No gene is listed for this step.
(2) 2-Hydroxy-5-carboxymethylmuconate semialdehyde <=> 5-Carboxymethyl-2-hydroxymuconate. 2-Hydroxy-5-carboxymethylmuconate semialdehyde + NAD+ + H2O <=> 5-Carboxymethyl-2-hydroxymuconate + NADH + H+ (R04418, EC 1.2.1.60). Catalysed by 5-carboxymethyl-2-hydroxymuconic-semialdehyde dehydrogenase: puuC3 (YIM_30705).
(3) 5-Carboxymethyl-2-hydroxymuconate <=> 5-Carboxy-2-oxohept-3-enedioate. Reaction R04379. No gene is listed for this step.
(4) 5-Carboxy-2-oxohept-3-enedioate <=> 2-Hydroxyhepta-2,4-dienedioate. 5-Carboxy-2-oxohept-3-enedioate <=> 2-Hydroxyhepta-2,4-dienedioate + CO2 (R04380, EC 4.1.1.68). Catalysed by 5-oxopent-3-ene-1,2,5-tricarboxylate decarboxylase / 2-hydroxyhepta-2,4-diene-1,7-dioate isomerase: hpcE (YIM_30690).
(5) 2-Hydroxyhepta-2,4-dienedioate <=> 2-Oxohept-3-enedioate. 2-Oxohept-3-enedioate <=> 2-Hydroxyhepta-2,4-dienedioate (R04134, EC 5.3.3.-). Catalysed by 5-oxopent-3-ene-1,2,5-tricarboxylate decarboxylase / 2-hydroxyhepta-2,4-diene-1,7-dioate isomerase: hpcE.

[Reaction sequence 99 (genes listed for only part of it)]
(1) Pyruvate <=> (R)-2-Methylmalate. Reaction R07399. No gene is listed for this step.
(2) (R)-2-Methylmalate <=> 2-Methylmaleate. (R)-2-Methylmalate <=> 2-Methylmaleate + H2O (R03896, EC 4.2.1.35). Catalysed by 3-isopropylmalate/(R)-2-methylmalate dehydratase large subunit: leuC1, leuC2; 3-isopropylmalate/(R)-2-methylmalate dehydratase small subunit: leuD1, leuD2.
(3) 2-Methylmaleate <=> D-erythro-3-Methylmalate. 2-Methylmaleate + H2O <=> D-erythro-3-Methylmalate (R03898, EC 4.2.1.35). Catalysed by 3-isopropylmalate/(R)-2-methylmalate dehydratase large subunit: leuC1, leuC2; 3-isopropylmalate/(R)-2-methylmalate dehydratase small subunit: leuD1, leuD2.
(4) D-erythro-3-Methylmalate <=> 2-Oxobutanoate. 2-Oxobutanoate + CO2 + NADH + H+ <=> D-erythro-3-Methylmalate + NAD+ (R00994, EC 1.1.1.85). Catalysed by 3-isopropylmalate dehydrogenase: leuB.

[Reaction sequence 100 (genes listed for only part of it)]
(1) dTDP-4-oxo-6-deoxy-D-glucose <=> dTDP-3,4-dioxo-2,6-dideoxy-D-glucose. dTDP-4-oxo-6-deoxy-D-glucose <=> dTDP-3,4-dioxo-2,6-dideoxy-D-glucose + H2O (R05518, EC 4.2.1.159). Catalysed by dTDP-4-dehydro-6-deoxy-alpha-D-glucopyranose 2,3-dehydratase: YIM_08355, YIM_11645, YIM_22855.
(2) dTDP-3,4-dioxo-2,6-dideoxy-D-glucose <=> dTDP-3-amino-2,3,6-trideoxy-4-keto-D-glucose. dTDP-3,4-dioxo-2,6-dideoxy-D-glucose + L-Glutamate <=> dTDP-3-amino-2,3,6-trideoxy-4-keto-D-glucose + 2-Oxoglutarate (R06631, EC 2.6.1.-). Catalysed by dTDP-3-amino-2,3,6-trideoxy-4-keto-D-glucose/dTDP-3-amino-3,4,6-trideoxy-alpha-D-glucose/dTDP-2,6-dideoxy-D-kanosamine transaminase: fdtB1 (YIM_11615), fdtB2 (YIM_22860).
(3) dTDP-3-amino-2,3,6-trideoxy-4-keto-D-glucose <=> dTDP-3-N,N-dimethylamino-2,3,6-trideoxy-4-keto-D-glucose. Reaction R11045. No gene is listed for this step.
(4) dTDP-3-N,N-dimethylamino-2,3,6-trideoxy-4-keto-D-glucose <=> dTDP-3-N,N-dimethylamino-4-oxo-2,3,6-trideoxy-L-allose (R11046, EC 5.1.3.-). Catalysed by 5-epimerase: novW (YIM_05675), rmlC1 (YIM_08365).
(5) dTDP-3-N,N-dimethylamino-4-oxo-2,3,6-trideoxy-L-allose <=> dTDP-L-megosamine. Reaction R11047. No gene is listed for this step.

[Reaction sequence 101 (genes listed for only part of it)]
(1) Hydroxyproline <=> cis-4-Hydroxy-D-proline. Reaction R03296. No gene is listed for this step.
(2) cis-4-Hydroxy-D-proline <=> 1-Pyrroline-4-hydroxy-2-carboxylate. cis-4-Hydroxy-D-proline + Acceptor <=> 1-Pyrroline-4-hydroxy-2-carboxylate + Reduced acceptor (R11428, EC 1.5.99.-). Catalysed by D-hydroxyproline dehydrogenase subunit beta: hcnC3 (YIM_20745); D-hydroxyproline dehydrogenase subunit alpha: hcnB (YIM_20755); D-hydroxyproline dehydrogenase subunit gamma: hcnA (YIM_20750).
(3) 1-Pyrroline-4-hydroxy-2-carboxylate <=> 2,5-Dioxopentanoate. 1-Pyrroline-4-hydroxy-2-carboxylate + H2O <=> 2,5-Dioxopentanoate + Ammonia (R02280, EC 3.5.4.22). Catalysed by 1-pyrroline-4-hydroxy-2-carboxylate deaminase: dapAL (YIM_20760).
(4) 2,5-Dioxopentanoate <=> 2-Oxoglutarate. 2,5-Dioxopentanoate + NADP+ + H2O <=> 2-Oxoglutarate + NADPH + H+ (R00264, EC 1.2.1.3). Catalysed by aldehyde dehydrogenase (NAD+): ald2 (YIM_06090), geoB1 (YIM_21910), geoB2 (YIM_21995), puuC1 (YIM_23080), geoB3 (YIM_30345), aldA4 (YIM_43195).

[Reaction sequence 102 (genes listed for only part of it)]
(1) 5-(2-Hydroxyethyl)-4-methylthiazole <=> 4-Methyl-5-(2-phosphooxyethyl)thiazole. Reaction R04448. No gene is listed for this step.
(2) New starting compound: 4-Amino-5-hydroxymethyl-2-methylpyrimidine <=> 4-Amino-2-methyl-5-(phosphooxymethyl)pyrimidine. ATP + 4-Amino-5-hydroxymethyl-2-methylpyrimidine <=> ADP + 4-Amino-2-methyl-5-(phosphooxymethyl)pyrimidine (R03471, EC 2.7.1.49). Catalysed by hydroxymethylpyrimidine/phosphomethylpyrimidine kinase: thiD1, thiD2.
(3) 4-Amino-2-methyl-5-(phosphooxymethyl)pyrimidine <=> 4-Amino-5-hydroxymethyl-2-methylpyrimidine diphosphate. Reaction R04509 (thiD1, thiD2), as in step 7 of reaction sequence 81.
(4) 4-Amino-5-hydroxymethyl-2-methylpyrimidine diphosphate + 4-Methyl-5-(2-phosphooxyethyl)thiazole <=> Thiamin monophosphate. 4-Amino-5-hydroxymethyl-2-methylpyrimidine diphosphate + 4-Methyl-5-(2-phosphooxyethyl)thiazole <=> Diphosphate + Thiamin monophosphate (R03223, EC 2.5.1.3). Catalysed by thiamine-phosphate pyrophosphorylase: thiE.

[Reaction sequence 103 (genes listed for only part of it)]
(1) Putrescine <=> N-Acetylputrescine. Reaction R01156. No gene is listed for this step.
(2) N-Acetylputrescine <=> N4-Acetylaminobutanal. N-Acetylputrescine + H2O + Oxygen <=> N4-Acetylaminobutanal + Ammonia + Hydrogen peroxide (R04025, EC 1.4.3.4). Catalysed by monoamine oxidase: rebO (YIM_25095).
(3) N4-Acetylaminobutanal <=> 4-Acetamidobutanoate. N4-Acetylaminobutanal + NAD+ + H2O <=> 4-Acetamidobutanoate + NADH + H+ (R05050, EC 1.2.1.3). Catalysed by aldehyde dehydrogenase (NAD+): ald2, geoB1, geoB2, puuC1, geoB3, aldA4.
(4) 4-Acetamidobutanoate <=> 4-Aminobutanoate. Reaction R01987. No gene is listed for this step.

[Reaction sequence 104 (genes listed for only part of it)]
(1) Triacylglycerol <=> 1,2-Diacyl-sn-glycerol. Triacylglycerol + H2O <=> 1,2-Diacyl-sn-glycerol + Fatty acid (R02250, EC 3.1.1.3). Catalysed by triacylglycerol lipase: estA (YIM_27435).
(2) 1,2-Diacyl-sn-glycerol <=> 1-Acylglycerol. 1,2-Diacyl-sn-glycerol + H2O <=> 1-Acylglycerol + Fatty acid (R02687, EC 3.1.1.3). Catalysed by triacylglycerol lipase: estA.
(3) 1-Acylglycerol <=> Glycerol. Reaction R01351. No gene is listed for this step.

[Reaction sequence 105 (genes listed for only part of it)]
(1) Toluene <=> Benzyl alcohol. Reaction R02550. No gene is listed for this step.
(2) Benzyl alcohol <=> Benzaldehyde. Benzyl alcohol + NAD+ <=> Benzaldehyde + NADH + H+ (R01763, EC 1.1.1.90). Catalysed by aryl-alcohol dehydrogenase: xylB1.
(3) Benzaldehyde <=> Benzoate. Benzaldehyde + NAD+ + H2O <=> Benzoate + NADH + H+ (R01419, EC 1.2.1.28). Catalysed by benzaldehyde dehydrogenase (NAD): xylC1, xylC2, xylC3.

[Reaction sequence 106 (genes listed for only part of it)]
(1) Malonyl-CoA <=> 2-Hydroxy-5-methyl-1-naphthoate. Reaction R11125. No gene is listed for this step.
(2) 2-Hydroxy-5-methyl-1-naphthoate <=> 2,7-Dihydroxy-5-methyl-1-naphthoate. 2-Hydroxy-5-methyl-1-naphthoate + 2 Reduced ferredoxin + 2 H+ + Oxygen <=> 2,7-Dihydroxy-5-methyl-1-naphthoate + 2 Oxidized ferredoxin + H2O (R10796, EC 1.14.15.31). Catalysed by 2-hydroxy-5-methyl-1-naphthoate 7-hydroxylase: YIM_37285, YIM_40790.
(3) 2,7-Dihydroxy-5-methyl-1-naphthoate <=> 2-Hydroxy-7-methoxy-5-methyl-1-naphthoate. S-Adenosyl-L-methionine + 2,7-Dihydroxy-5-methyl-1-naphthoate <=> S-Adenosyl-L-homocysteine + 2-Hydroxy-7-methoxy-5-methyl-1-naphthoate (R10963, EC 2.1.1.303). Catalysed by 2,7-dihydroxy-5-methyl-1-naphthoate 7-O-methyltransferase: dnrK1 (YIM_09465), dnrK2 (YIM_15125).
(4) 2-Hydroxy-7-methoxy-5-methyl-1-naphthoate <=> 2-Hydroxy-7-methoxy-5-methyl-1-naphthoyl-CoA. Reaction R10771. No gene is listed for this step.

[Reaction sequence 107 (genes listed for only part of it)]
(1) Lycopene <=> gamma-Carotene (R05341, EC 5.5.1.19). Catalysed by lycopene beta-cyclase: crtL (YIM_18245).
(2) gamma-Carotene <=> beta-Carotene (R03824, EC 5.5.1.19). Catalysed by lycopene beta-cyclase: crtL.
(3) beta-Carotene => beta-Cryptoxanthin. Reaction R07558. No gene is listed for this step.
(4) beta-Cryptoxanthin => Zeaxanthin. Reaction R07559. No gene is listed for this step.

[Further reactions]
(25R)-3alpha,7alpha,12alpha-Trihydroxy-5beta-cholestan-26-oyl-CoA <=> (25S)-3alpha,7alpha,12alpha-Trihydroxy-5beta-cholestan-26-oyl-CoA (R08734, EC 5.1.99.4). Catalysed by alpha-methylacyl-CoA racemase: bbsF1 (YIM_14255), bbsF3 (YIM_21950).
(25R)-3alpha,7alpha-Dihydroxy-5beta-cholestanoyl-CoA <=> (25S)-3alpha,7alpha-Dihydroxy-5beta-cholestanoyl-CoA (R08739, EC 5.1.99.4). Catalysed by alpha-methylacyl-CoA racemase: bbsF1, bbsF3.
3-Oxopropanoate <=> 3-Hydroxypropanoate. 3-Hydroxypropanoate + NADP+ <=> 3-Oxopropanoate + NADPH + H+ (R09289, EC 1.1.1.-). Catalysed by 3-hydroxypropanoate dehydrogenase: rutE1 (YIM_17310), rutE2 (YIM_23015); 3-hydroxy acid dehydrogenase / malonic semialdehyde reductase: ydfG (YIM_04140).
3-Hydroxypropionyl-CoA <=> Propenoyl-CoA. 3-Hydroxypropionyl-CoA <=> Propenoyl-CoA + H2O (R03045, EC 4.2.1.17). Catalysed by enoyl-CoA hydratase: YIM_09170, YIM_44980; 3-hydroxyacyl-CoA dehydrogenase / enoyl-CoA hydratase / 3-hydroxybutyryl-CoA epimerase: fadJ1.
(3S)-Citramalyl-CoA <=> Acetyl-CoA + Pyruvate (R00237, EC 4.1.3.25). Catalysed by malyl-CoA/(S)-citramalyl-CoA lyase: mcl2.
Malonyl-CoA <=> 3,5,7,9,11,13,15-Heptaoxo-hexadecanoyl-[acp]. 8 Malonyl-CoA + Acyl-carrier protein <=> 3,5,7,9,11,13,15-Heptaoxo-hexadecanoyl-[acp] + 8 CO2 + 8 CoA (R09258, EC 2.3.1.-). Catalysed by minimal PKS acyl carrier protein: YIM_23710.
3,5,7,9,11,13,15-Heptaoxo-hexadecanoyl-[acp] <=> 7,9,12-Octaketide intermediate 1 (R09259). Catalysed by minimal PKS acyl carrier protein: YIM_23710.
7,9,12-Octaketide intermediate 3 <=> Octaketide bicyclic intermediate. 7,9,12-Octaketide intermediate 3 <=> Octaketide bicyclic intermediate + H2O (R09305, EC 4.-.-.-). Catalysed by cyclase: YIM_19405.
Malonamoyl-[acyl-carrier protein] + Malonyl-CoA <=> 18-Carbamoyl-3,5,7,9,11,13,15,17-octaoxooctadecanoyl-[acp]. Malonamoyl-[acyl-carrier protein] + 8 Malonyl-CoA <=> 18-Carbamoyl-3,5,7,9,11,13,15,17-octaoxooctadecanoyl-[acp] + 8 CO2 + 8 CoA (R11516, EC 2.3.1.260). Catalysed by minimal PKS acyl carrier protein: YIM_23710.
Malonyl-CoA <=> 3,5,7,9,11,13,15,17,19-Nonaoxo-eicosanoyl-[acp]. 10 Malonyl-CoA + Acyl-carrier protein <=> 3,5,7,9,11,13,15,17,19-Nonaoxo-eicosanoyl-[acp] + 10 CO2 + 10 CoA (R06643, EC 2.3.1.235, 2.3.1.-). Catalysed by minimal PKS acyl carrier protein: YIM_23710.
Long-chain trans-2-enoyl-[acyl-carrier protein] => Long-chain acyl-[acyl-carrier protein]. Long-chain acyl-[acyl-carrier protein] + NAD+ <=> Long-chain trans-2-enoyl-[acyl-carrier protein] + NADH + H+ (R13261, EC 1.3.1.118). Catalysed by meromycolic acid enoyl-[acyl-carrier protein] reductase: inhA4 (YIM_27545).
Very-long-chain 3-oxoacyl-[acyl-carrier protein] => Very-long-chain (3R)-3-hydroxyacyl-[acyl-carrier protein]. Very-long-chain (3R)-3-hydroxyacyl-[acyl-carrier protein] + NADP+ <=> Very-long-chain 3-oxoacyl-[acyl-carrier protein] + NADPH + H+ (R13263, EC 1.1.1.-). Catalysed by meromycolic acid 3-oxoacyl-[acyl-carrier protein] reductase: fabG22 (YIM_27550).
Very-long-chain trans-2-enoyl-[acyl-carrier protein] => Very-long-chain acyl-[acyl-carrier protein]. Very-long-chain acyl-[acyl-carrier protein] + NAD+ <=> Very-long-chain trans-2-enoyl-[acyl-carrier protein] + NADH + H+ (R13265, EC 1.3.1.118). Catalysed by meromycolic acid enoyl-[acyl-carrier protein] reductase: inhA4.
Ultra-long-chain mono-unsaturated 3-oxo-fatty acyl-[acyl-carrier protein] <=> Ultra-long-chain mono-unsaturated (3R)-3-hydroxyacyl-[acyl-carrier protein]. Ultra-long-chain mono-unsaturated (3R)-3-hydroxyacyl-[acyl-carrier protein] + NADP+ <=> Ultra-long-chain mono-unsaturated 3-oxo-fatty acyl-[acyl-carrier protein] + NADPH + H+ (R13267, EC 1.1.1.-). Catalysed by meromycolic acid 3-oxoacyl-[acyl-carrier protein] reductase: fabG22.
Ultra-long-chain mono-unsaturated trans-2-enoyl-[acyl-carrier protein] <=> Ultra-long-chain mono-unsaturated acyl-[acyl-carrier protein]. Ultra-long-chain mono-unsaturated acyl-[acyl-carrier protein] + NAD+ <=> Ultra-long-chain mono-unsaturated trans-2-enoyl-[acyl-carrier protein] + NADH + H+ (R13269, EC 1.3.1.118). Catalysed by meromycolic acid enoyl-[acyl-carrier protein] reductase: inhA4.
Ultra-long-chain di-unsaturated 3-oxo-fatty acyl-[acyl-carrier protein] <=> Ultra-long-chain di-unsaturated (3R)-3-hydroxyacyl-[acyl-carrier protein]. Ultra-long-chain di-unsaturated (3R)-3-hydroxyacyl-[acyl-carrier protein] + NADP+ <=> Ultra-long-chain di-unsaturated 3-oxo-fatty acyl-[acyl-carrier protein] + NADPH + H+ (R13271, EC 1.1.1.-). Catalysed by meromycolic acid 3-oxoacyl-[acyl-carrier protein] reductase: fabG22.
Ultra-long-chain di-unsaturated trans-2-enoyl-[acyl-carrier protein] <=> Ultra-long-chain di-unsaturated acyl-[acyl-carrier protein]. Ultra-long-chain di-unsaturated acyl-[acyl-carrier protein] + NAD+ <=> Ultra-long-chain di-unsaturated trans-2-enoyl-[acyl-carrier protein] + NADH + H+ (R13273, EC 1.3.1.118). Catalysed by meromycolic acid enoyl-[acyl-carrier protein] reductase: inhA4.

The pathway described above: Metabolic pathways - Amycolatopsis sp. YIM 10
KEGG pathway amyy01100
